One subsystem of Acinetobacter baumannii ATCC 17978 (ModelSEED/ProjectNotebooks), a genome-scale metabolic model of Acinetobacter baumannii ATCC 17978: 9 reactions and 9 genes.
The model file names no subsystems; reactions are grouped by the subsystem or pathway that their identifiers have in BiGG, VMH, KEGG or MetaCyc, so a group may be only a fragment of its pathway.

reaction | equation | compartment | EC | gene rule | PMID
rxn03012 | L-2-Amino-6-oxopimelate → tetrahydrodipicolinate + H2O + H+ | cytosol | 3.5.99.- | none (spontaneous) | -
2,3,4,5-Tetrahydrodipicolinate:NADP+ oxidoreductase | NADP + tetrahydrodipicolinate ⇌ NADPH + H+ + Dihydrodipicolinate | cytosol | 1.3.1.26 | peg_3549 | -
Succinyl-CoA:2,3,4,5-tetrahydropyridine-2,6-dicarboxylate | Succinyl-CoA + tetrahydrodipicolinate + H2O ⇌ CoA + N-Succinyl-L-2-amino-6-oxopimelate | cytosol | 2.3.1.117 | peg_2643 | -
N-Succinyl-L-2,6-diaminoheptanedioate:2-ocoglytarate | 2-Oxoglutarate + N-Succinyl-L-2,6-diaminopimelate ⇌ L-Glutamate + N-Succinyl-L-2-amino-6-oxopimelate | cytosol | 2.6.1.17 | peg_1526 | -
N-Succinyl-LL-2,6-diaminoheptanedioate amidohydrolase | H2O + N-Succinyl-L-2,6-diaminopimelate ⇌ Succinate + LL-2,6-Diaminopimelate | cytosol | 3.5.1.18 | peg_2907 | -
LL-2,6-Diaminoheptanedioate 2-epimerase | LL-2,6-Diaminopimelate ⇌ meso-2,6-Diaminopimelate | cytosol | 5.1.1.7 | peg_2734 | -
meso-2,6-Diaminoheptanedioate carboxy-lyase | meso-2,6-Diaminopimelate + H+ → CO2 + L-Lysine | cytosol | 4.1.1.20 | peg_4 or peg_2735 | -
UDP-N-acetylmuramoyl-L-alanyl-D-glutamate:meso-2,6- | UDP-N-acetylmuramoyl-L-alanyl-D-glutamate + meso-2,6-Diaminopimelate + ATP → Phosphate + UDP-N-acetylmuramoyl-L-alanyl-D-gamma-glutamyl-meso-2-6-diaminopimelate + H+ + ADP | cytosol | 6.3.2.13 | peg_3307 | -
UDP-N-acetylmuramoyl-L-alanyl-D-glutamyl-meso-2,6- | Ala-Ala + UDP-N-acetylmuramoyl-L-alanyl-D-gamma-glutamyl-meso-2-6-diaminopimelate + ATP → Phosphate + UDP-N-acetylmuramoyl-L-alanyl-D-glutamyl-6-carboxy-L-lysyl-D-alanyl- D-alanine + H+ + ADP | cytosol | 6.3.2.10, 6.3.2.15 | peg_3306 | -

Genes: peg_4, peg_2735, peg_3549, peg_2643, peg_1526, peg_2907, peg_2734, peg_3306, peg_3307

Subsystem: Lysine biosynthesis